EMBL GEMs Blautia hansenii DSM 20583: Transport, Outer Membrane Porin
Organism: Blautia hansenii DSM 20583
22 reactions.
The model file names no subsystems; reactions are grouped by the subsystem or pathway that their identifiers have in BiGG, VMH, KEGG or MetaCyc, so a group may be only a fragment of its pathway.

- 5-Dehydro-D-gluconate [extracellular space] <-> 5-Dehydro-D-gluconate [periplasm]. 5-Dehydro-D-gluconate transport via diffusion (extracellular to periplasm), no gene assigned.
- N-Acetyl-D-glucosamine [extracellular space] <-> N-Acetyl-D-glucosamine [periplasm]. N-Acetyl-D-glucosamine transport via diffusion (extracellular to periplasm), no gene assigned.
- Adenine [extracellular space] <-> Adenine [periplasm]. Adenine transport via diffusion (extracellular to periplasm), no gene assigned.
- Calcium [extracellular space] <-> Calcium [periplasm]. Calcium (Ca+2) transport via diffusion (extracellular to periplasm) (EC 3.6.3.8), no gene assigned.
- Cadmium [extracellular space] <-> Cadmium [periplasm]. Cadmium (Cd+2) transport via diffusion (extracellular to periplasm), no gene assigned.
- Choline [extracellular space] <-> Choline [periplasm]. Choline transport via diffusion (extracellular to periplasm), no gene assigned.
- Chloride [extracellular space] <-> Chloride [periplasm]. Chloride (Cl-1) transport via diffusion (extracellular to periplasm), no gene assigned.
- D Arabinose [extracellular space] <-> D Arabinose [periplasm]. D-arabinose transport via diffusion (extracellular to periplasm), no gene assigned.
- Fe2+ [extracellular space] <-> Fe2+ [periplasm]. Iron (II) transport via diffusion (extracellular to periplasm), no gene assigned.
- Sn-Glycero-3-phosphoethanolamine [extracellular space] <-> Sn-Glycero-3-phosphoethanolamine [periplasm]. Glycero-3-phosphoethanolamine transport via diffusion (extracellular to periplasm), no gene assigned.
- Glycerol 3-phosphate [extracellular space] <-> Glycerol 3-phosphate [periplasm]. Glycerol-3-phosphate transport via diffusion (extracellular to periplasm), no gene assigned.
- H2O [extracellular space] <-> H2O [periplasm]. H2O transport via diffusion (extracellular to periplasm), spontaneous (no gene).
- Potassium [extracellular space] <-> Potassium [periplasm]. Potassium transport via diffusion (extracellular to periplasm), no gene assigned.
- L-alanine-L-glutamate [extracellular space] <-> L-alanine-L-glutamate [periplasm]. L-alanyl-L-glutamate transport via diffusion (extracellular to periplasm), no gene assigned.
- L-Lysine [extracellular space] <-> L-Lysine [periplasm]. L-lysine transport via diffusion (extracellular to periplasm), no gene assigned.
- Melibiose [extracellular space] <-> Melibiose [periplasm]. Melibiose transport via diffusion (extracellular to periplasm), no gene assigned.
- Magnesium [extracellular space] <-> Magnesium [periplasm]. Magnesium (Mg+2) transport via diffusion (extracellular to periplasm), no gene assigned.
- Nitrous oxide [extracellular space] <-> Nitrous oxide [periplasm]. Nitrious oxide transport via diffusion (extracellular to periplasm), no gene assigned.
- Ammonium [extracellular space] <-> Ammonium [periplasm]. Ammonia transport via diffusion (extracellular to periplasm), spontaneous (no gene).
- Nitrite [extracellular space] <-> Nitrite [periplasm]. Nitrite transport via diffusion (extracellular to periplasm), no gene assigned.
- Raffinose [extracellular space] <-> Raffinose [periplasm]. Raffinose transport transport via diffusion extracellular to periplasm, no gene assigned.
- Uracil [extracellular space] <-> Uracil [periplasm]. Uracil transport via diffusion (extracellular to periplasm), no gene assigned.